Purine synthesis in Terrisporobacter nov ERR2221319
Subsystem of AGORA2 Terrisporobacter nov ERR2221319, a genome-scale metabolic model of Terrisporobacter nov ERR2221319, version 2.01. It holds 11 reactions and 9 genes.

- N6-(1,2-Dicarboxyethyl)-AMP <=> AMP + Fumarate in the cytosol. adenylsuccinate lyase (EC 4.3.2.2), encoded by ERR2221319.contigs.RAST.CDS.1987.
- (S)-2-[5-Amino-1-(5-phospho-D-ribosyl)imidazole-4-carboxamido]succinate <=> 5-Amino-1-(5-Phospho-D-ribosyl)imidazole-4-carboxamide + Fumarate in the cytosol. adenylosuccinate lyase (EC 4.3.2.2), encoded by ERR2221319.contigs.RAST.CDS.1987.
- 10-Formyltetrahydrofolate + 5-Amino-1-(5-Phospho-D-ribosyl)imidazole-4-carboxamide <=> 5-Formamido-1-(5-phospho-D-ribosyl)imidazole-4-carboxamide + 5,6,7,8-Tetrahydrofolate in the cytosol. Phosphoribosylaminoimidazolecarboxamide Formyltransferase (EC 2.1.2.3), encoded by ERR2221319.contigs.RAST.CDS.292 and ERR2221319.contigs.RAST.CDS.292.
- H2O + IMP <=> 5-Formamido-1-(5-phospho-D-ribosyl)imidazole-4-carboxamide in the cytosol. IMP Cyclohydrolase (EC 2.1.2.3, 3.5.4.10), encoded by ERR2221319.contigs.RAST.CDS.292 and ERR2221319.contigs.RAST.CDS.292.
- L-glutamine + H2O + 5-Phospho-alpha-D-ribose 1-diphosphate => L-glutamate + Diphosphate + 5-Phospho-beta-D-ribosylamine in the cytosol. Glutamine Phosphoribosyldiphosphate Amidotransferase (EC 2.4.2.14), encoded by ERR2221319.contigs.RAST.CDS.295.
- ATP + Glycine + 5-Phospho-beta-D-ribosylamine => ADP + N1-(5-Phospho-D-ribosyl)glycinamide + H+ + phosphate in the cytosol. phosphoribosylglycinamide synthetase (EC 6.3.4.13), encoded by ERR2221319.contigs.RAST.CDS.291.
- 10-Formyltetrahydrofolate + N1-(5-Phospho-D-ribosyl)glycinamide => N2-Formyl-N1-(5-phospho-D-ribosyl)glycinamide + H+ + 5,6,7,8-Tetrahydrofolate in the cytosol. phosphoribosylglycinamide formyltransferase, irreversible (EC 2.1.2.2), encoded by ERR2221319.contigs.RAST.CDS.293.
- ATP + N2-Formyl-N1-(5-phospho-D-ribosyl)glycinamide + L-glutamine + H2O => ADP + 2-(Formamido)-N1-(5-phospho-D-ribosyl)acetamidine + L-glutamate + H+ + phosphate in the cytosol. Phosphoribosylformylglycinamidine Synthase (EC 6.3.5.3), encoded by ERR2221319.contigs.RAST.CDS.290 and unknown gene and ERR2221319.contigs.RAST.CDS.290.
- ATP + 2-(Formamido)-N1-(5-phospho-D-ribosyl)acetamidine => ADP + 5-amino-1-(5-phospho-D-ribosyl)imidazole + 2 H+ + phosphate in the cytosol. phosphoribosylaminoimidazole synthase (EC 6.3.3.1), encoded by ERR2221319.contigs.RAST.CDS.294.
- 5-amino-1-(5-phospho-D-ribosyl)imidazole + ATP + Bicarbonate => 5-amino-1-(5-phospho-D-ribosyl)imidazole-4-carboxylate + ADP + H+ + phosphate in the cytosol. Phosphoribosylaminoimidazole carboxylase (EC 4.1.1.21), encoded by unknown gene and ERR2221319.contigs.RAST.CDS.297.
- 5-amino-1-(5-phospho-D-ribosyl)imidazole-4-carboxylate + L-aspartate + ATP => (S)-2-[5-Amino-1-(5-phospho-D-ribosyl)imidazole-4-carboxamido]succinate + ADP + H+ + phosphate in the cytosol. phosphoribosylaminoimidazolesuccinocarboxamide synthase (EC 6.3.2.6), encoded by ERR2221319.contigs.RAST.CDS.296.

Genes: ERR2221319.contigs.RAST.CDS.1987, ERR2221319.contigs.RAST.CDS.292, ERR2221319.contigs.RAST.CDS.297, ERR2221319.contigs.RAST.CDS.293, ERR2221319.contigs.RAST.CDS.295, ERR2221319.contigs.RAST.CDS.291, ERR2221319.contigs.RAST.CDS.294, ERR2221319.contigs.RAST.CDS.296, ERR2221319.contigs.RAST.CDS.290